Pathway: Nitrogen cycle - Shewanella sp. FDAARGOS_354
KEGG pathway shf01310
Organism: Shewanella sp. FDAARGOS_354 (Prokaryotes > Bacteria > other Gammaproteobacteria > Shewanella)
Genes are placed on KEGG's reference pathway by orthology. The organism may not use every step.
Class: Pathway map

Dissimilatory nitrate reduction, nitrate => ammonia (module M00530, partly present)
1) Nitrate => Nitrite. Nitrite + Acceptor + H2O <=> Nitrate + Reduced acceptor (R00798, EC 1.7.99.-). Catalysed by nitrate reductase (cytochrome): CEQ32_03415, CEQ32_12220; nitrate reductase (cytochrome), electron transfer subunit: CEQ32_03420, CEQ32_12235. Alternatively: 2 Ferrocytochrome + Nitrate <=> 2 Ferricytochrome + Nitrite + H2O (R03071, EC 1.9.6.1). Catalysed by nitrate reductase (cytochrome): CEQ32_03415, CEQ32_12220.
2) Nitrite => Ammonia. Ammonia + 2 H2O + 6 Ferricytochrome c <=> Nitrite + 6 Ferrocytochrome c + 6 H+ (R05712, EC 1.7.2.2). Catalysed by nitrite reductase (cytochrome c-552): CEQ32_00830, CEQ32_00870, nrfA (CEQ32_19730).

Further reactions
* Nitric oxide => Nitrous oxide. 2 Nitric oxide + 2 Ferrocytochrome c + 2 H+ <=> Nitrous oxide + 2 Ferricytochrome c + H2O (R00294, EC 1.7.2.5). Catalysed by nitric oxide reductase subunit B: CEQ32_20695.
